Model Exported from COBRA Toolbox (emilpaulitz/PCM): MetaCyc:L-leucine biosynthesis
Organism: an organism or community that the file does not name
11 reactions and 7 genes.

- alpha-Ketoglutarate, 2-Oxoglutarate + L-Leucine + 0.0860859 prot_G00907 -> Glutamate + 4-Methyl-2-oxopentanoate in the chloroplast. L-Leucine:2-oxoglutarate aminotransferase (EC 2.6.1.42), encoded by ATN13_3G45390.
- Glutamate + 4-Methyl-2-oxopentanoate + 0.148806 prot_G00907 -> alpha-Ketoglutarate, 2-Oxoglutarate + L-Leucine in the chloroplast. L-Leucine:2-oxoglutarate aminotransferase (reversible) (EC 2.6.1.42), encoded by ATN13_3G45390.
- H2O, water + [FA0705] CoA 2:0 [Acetyl coenzyme A] + 3-Methyl-2-oxobutanoate + 0.0353574 prot_G00228 -> H+, proton + alpha-Isopropylmalate + CoA in the chloroplast. acetyl-CoA:3-methyl-2-oxobutanoate C-acetyltransferase (thioester-hydrolysing, carboxymethyl-forming); (EC 2.3.3.13), encoded by ATN13_1G27240.
- 2 H+, proton + alpha-Isopropylmalate + 7.76034e-05 prot_G00520 + 0.000159793 prot_G01090 -> H2O, water + 2-Isopropylmaleate in the chloroplast. 2-Isopropylmalate hydro-lyase (EC 4.2.1.33), encoded by ATN13_2G42200 and ATN13_4G20430.
- H2O, water + [FA0705] CoA 2:0 [Acetyl coenzyme A] + 3-Methyl-2-oxobutanoate + 0.0349698 prot_G00162 -> H+, proton + alpha-Isopropylmalate + CoA in the chloroplast. acetyl-CoA:3-methyl-2-oxobutanoate C-acetyltransferase (thioester-hydrolysing, carboxymethyl-forming); (EC 2.3.3.13), encoded by ATN13_1G66500.
- 2 H+, proton + (2R,3S)-3-Isopropylmalate + 7.76034e-05 prot_G00520 + 0.000159793 prot_G01090 -> H2O, water + 2-Isopropylmaleate in the chloroplast. 3-Isopropylmalate hydro-lyase (EC 4.2.1.33), encoded by ATN13_2G42200 and ATN13_4G20430.
- H2O, water + [FA0705] CoA 2:0 [Acetyl coenzyme A] + 3-Methyl-2-oxobutanoate + 0.0282926 prot_G01538 -> H+, proton + alpha-Isopropylmalate + CoA in the chloroplast. acetyl-CoA:3-methyl-2-oxobutanoate C-acetyltransferase (thioester-hydrolysing, carboxymethyl-forming); (EC 2.3.3.13), encoded by ATN13_5G29900.
- H+, proton + (2R,3S)-3-Isopropylmalate + NAD+ + 1.49503 prot_G00262 -> NADH + (2S)-2-Isopropyl-3-oxosuccinate in the chloroplast. (2R,3S)-3-isopropylmalate:NAD+ oxidoreductase (EC 1.1.1.85), encoded by ATN13_1G72740.
- (2S)-2-Isopropyl-3-oxosuccinate + 1.49503 prot_G00262 -> H+, proton + 4-Methyl-2-oxopentanoate + CO2, carbon dioxide in the chloroplast. 2-Oxo-4-methyl-3-carboxypentanoate decarboxylation (EC 1.1.1.85), encoded by ATN13_1G72740.
- H2O, water + 2-Isopropylmaleate + 7.76034e-05 prot_G00520 + 0.000159793 prot_G01090 -> 2 H+, proton + alpha-Isopropylmalate in the chloroplast. 2-Isopropylmalate hydro-lyase (reversible) (EC 4.2.1.33), encoded by ATN13_2G42200 and ATN13_4G20430.
- H2O, water + 2-Isopropylmaleate + 7.76034e-05 prot_G00520 + 0.000159793 prot_G01090 -> 2 H+, proton + (2R,3S)-3-Isopropylmalate in the chloroplast. 3-Isopropylmalate hydro-lyase (reversible) (EC 4.2.1.33), encoded by ATN13_2G42200 and ATN13_4G20430.

Genes: ATN13_3G45390, ATN13_1G27240, ATN13_1G66500, ATN13_5G29900, ATN13_1G72740, ATN13_2G42200, ATN13_4G20430